Starch and sucrose metabolism in an organism or community that the file does not name
Subsystem of combined_model (LewisLabUCSD/celegans_reconciliation), a genome-scale metabolic model of an organism or community that the file does not name. It holds 15 reactions and 21 genes.

1. UDP-D-glucuronate carboxy-lyase (UDP-D-xylose-forming) (RC01384)
   H+ + UDP-D-glucuronate → CO2 + UDP-D-xylose  (cytosol)
   Genes: sqv-1

2. UDP-4-dehydro-6-deoxy-D-glucose demand (DMN0084)
   UDP-D-xylose →  (cytosol)
   Genes: NA

3. cellobiose glucohydrolase (RC00306)
   H2O + Cellobiose → 2 D-Glucose  (cytosol)
   Genes: klo-1 or klo-2

4. glycogenin; glycogen synthase (RC03681)
   UDPglucose → H+ + UDP + non-branching glycogen  (cytosol)
   Genes: (M116.2 or gyg-1 or gyg-2) and gsy-1

5. 1,4-alpha-D-Glucan:1,4-alpha-D-glucan 6-alpha-D-(1,4-alpha-D-glucano)-transferase (RC02110)
   non-branching glycogen → Glycogen C6H10O5  (cytosol)
   Genes: T04A8.7

6. glycogen phosphorylase (RCC0043)
   0.5 Phosphate + Glycogen C6H10O5 → 0.5 D-Glucose 1-phosphate + 0.5 Limited dextrin 1  (cytosol)
   Genes: T22F3.3

7. dextrin transglycosylase (RCC0044)
   Limited dextrin 1 → Limited dextrin 2  (cytosol)
   Genes: agl-1

8. Dextrin 6-alpha-D-glucanohydrolase (RCC0045)
   0.2 H2O + Limited dextrin 2 → 0.2 Beta-D-glucose + 0.8 Limited dextrin 3  (cytosol)
   Genes: agl-1

9. dextrin phosphorylase (RCC0046)
   Phosphate + Limited dextrin 3 → D-Glucose 1-phosphate  (cytosol)
   Genes: T22F3.3

10. glycogen sink (SNK0012)
   Glycogen C6H10O5 →  (cytosol)
   Genes: NA

11. maltose glucohydrolase (RC00028)
   H2O + Maltose → 2 alpha-D-Glucose  (cytosol)
   Genes: aagr-1 or aagr-2

12. trehalose 6-phosphate synthase (RC02737)
   alpha-D-Glucose 6-phosphate + UDPglucose → H+ + UDP + alpha,alpha-Trehalose 6-phosphate  (cytosol)
   Genes: tps-1 or tps-2

13. Trehalose-6-phosphate phosphohydrolase (RC02778)
   H2O + alpha,alpha-Trehalose 6-phosphate → Phosphate + Trehalose  (cytosol)
   Genes: gob-1

14. alpha,alpha-trehalose glucohydrolase (RC00010)
   H2O + Trehalose → 2 D-Glucose  (cytosol)
   Genes: tre-1 or tre-2 or tre-3 or tre-4 or tre-5

15. trehalose sink (SNK0013)
   Trehalose →  (cytosol)
   Genes: NA

Genes: sqv-1, klo-1, klo-2, M116.2, gyg-1, gyg-2, gsy-1, T04A8.7, T22F3.3, agl-1, aagr-1, aagr-2, tre-1, tre-2, tre-3, tre-4, tre-5, tps-1, tps-2, gob-1, NA